One subsystem of MYb535 (Mvgnu/glyclact), a genome-scale metabolic model of an organism or community that the file does not name: 4 reactions and 3 genes.
The model file names no subsystems; reactions are grouped by the subsystem or pathway that their identifiers have in BiGG, VMH, KEGG or MetaCyc, so a group may be only a fragment of its pathway.

- Cellobiose [extracellular space] + H+ [extracellular space] -> Cellobiose [cytosol] + H+ [cytosol]. CELBt2, encoded by OHGILKNJ_03605.
- Alpha D-glucose [extracellular space] + H+ [extracellular space] -> Alpha D-glucose [cytosol] + H+ [cytosol]. GLCAt2, encoded by OHGILKNJ_03605.
- H+ [extracellular space] + L-Malate [cytosol] -> H+ [cytosol] + L-Malate [extracellular space]. MALt3r, encoded by OHGILKNJ_02096.
- H+ [extracellular space] + D-Sorbitol [extracellular space] -> H+ [cytosol] + D-Sorbitol [cytosol]. D sorbitol transport in via proton symport, encoded by OHGILKNJ_03605 or OHGILKNJ_04557.

Subsystem: Secondary transporters